Heme synthesis in Acinetobacter baumannii IS 143
Subsystem of AGORA2 Acinetobacter baumannii IS 143, a genome-scale metabolic model of Acinetobacter baumannii IS 143, version 2.01. It holds 9 reactions and 8 genes.

reaction | equation | compartment | EC | gene rule | PMID
Ferrochelatase, Cytosol | Fe2+ + Protoporphyrin -> 2 H+ + Protoheme | cytosol | - | ACINIS143_RS17275 | -
Heme O synthase | Farnesyl diphosphate + H2O + Protoheme -> Heme O + Diphosphate | cytosol | 2.5.1.- | ACINIS143_RS08015 | -
glutamate-1-semialdehyde aminotransferase | L-Glutamate 1-semialdehyde <-> 5-Amino-4-oxopentanoate | cytosol | 5.4.3.8 | ACINIS143_RS23185 | -
Porphobilinogen Synthase | 2 5-Amino-4-oxopentanoate -> 2 H2O + H+ + Porphobilinogen | cytosol | 4.2.1.24 | ACINIS143_RS21605 | -
Hydroxymethylbilane Synthase | H2O + 4 Porphobilinogen -> Hydroxymethylbilane + 4 Ammonium | cytosol | 2.5.1.61, 4.3.1.8 | ACINIS143_RS14065 | -
Uroporphyrinogen-Iii Synthase | Hydroxymethylbilane -> H2O + Uroporphyrinogen III | cytosol | 4.2.1.75 | ACINIS143_RS14060 | -
Uroporphyrinogen Decarboxylase (Uroporphyrinogen Iii) | 4 H+ + Uroporphyrinogen III -> 4 CO2 + Coproporphyrinogen III | cytosol | 4.1.1.37 | ACINIS143_RS11390 | -
Coproporphyrinogen Oxidase (O2 Required) | Coproporphyrinogen III + 2 H+ + O2 -> 2 CO2 + 2 H2O + Protoporphyrinogen IX | cytosol | 1.3.3.3 | ACINIS143_RS05510 | -
uroporphyrinogen decarboxylase (uroporphyrinogen I) | UroporphyrinogenI + 4 H+ -> 4 CO2 + Coproporphyrinogen I | cytosol | 4.1.1.37 | ACINIS143_RS11390 | -